# Lipoic acid metabolism - Brucella suis bv. 2 Bs364CITA
KEGG pathway bsuc00785
Organism: Brucella suis bv. 2 Bs364CITA (Prokaryotes > Bacteria > Alphaproteobacteria > Brucella)
Genes are placed on KEGG's reference pathway by orthology. The organism may not use every step.
Class: Metabolism > Metabolism of cofactors and vitamins

[Pyruvate oxidation, pyruvate => acetyl-CoA (module M00307, complete in this genome)]
Step 1: Pyruvate + Thiamin diphosphate => 2-(alpha-Hydroxyethyl)thiamine diphosphate. Pyruvate + Thiamin diphosphate <=> 2-(alpha-Hydroxyethyl)thiamine diphosphate + CO2 (R00014, EC 1.2.4.1). Catalysed by pyruvate dehydrogenase E1 component subunit alpha: BSSP2_I1149; pyruvate dehydrogenase E1 component subunit beta: BSSP2_I1148.
Step 2: 2-(alpha-Hydroxyethyl)thiamine diphosphate + Enzyme N6-(lipoyl)lysine <=> [Dihydrolipoyllysine-residue acetyltransferase] S-acetyldihydrolipoyllysine + Thiamin diphosphate (R03270, EC 1.2.4.1). Catalysed by pyruvate dehydrogenase E1 component subunit alpha: BSSP2_I1149; pyruvate dehydrogenase E1 component subunit beta: BSSP2_I1148.
Step 3: [Dihydrolipoyllysine-residue acetyltransferase] S-acetyldihydrolipoyllysine => Acetyl-CoA + Enzyme N6-(dihydrolipoyl)lysine. Acetyl-CoA + Enzyme N6-(dihydrolipoyl)lysine <=> CoA + [Dihydrolipoyllysine-residue acetyltransferase] S-acetyldihydrolipoyllysine (R02569, EC 2.3.1.12). Catalysed by pyruvate dehydrogenase E2 component (dihydrolipoyllysine-residue acetyltransferase): aceF (BSSP2_I1147), BSSP2_II0002.
- Alternative to steps 1-3: Pyruvate => Acetyl-CoA. Pyruvate + CoA + NAD+ <=> Acetyl-CoA + CO2 + NADH + H+ (R00209, EC 1.2.1.104). Catalysed by pyruvate dehydrogenase E1 component subunit alpha: BSSP2_I1149; pyruvate dehydrogenase E1 component subunit beta: BSSP2_I1148; dihydrolipoyl dehydrogenase: lpdA-1 (BSSP2_I1146), lpdA (BSSP2_I1725), BSSP2_II0487; pyruvate dehydrogenase E2 component (dihydrolipoyllysine-residue acetyltransferase): aceF, BSSP2_II0002.
Step 4: Enzyme N6-(dihydrolipoyl)lysine <=> Enzyme N6-(lipoyl)lysine. Enzyme N6-(dihydrolipoyl)lysine + NAD+ <=> Enzyme N6-(lipoyl)lysine + NADH + H+ (R07618, EC 1.8.1.4). Catalysed by dihydrolipoyl dehydrogenase: lpdA-1, lpdA, BSSP2_II0487.

[Lipoic acid biosynthesis, plants and bacteria, octanoyl-ACP => dihydrolipoyl-E2/H (module M00881, complete in this genome)]
Step 1: Octanoyl-[acp] => [Lipoyl-carrier protein E2]-N6-octanoyl-L-lysine. Octanoyl-[acp] + Lipoyl-carrier protein E2 <=> [Lipoyl-carrier protein E2]-N6-octanoyl-L-lysine + Acyl-carrier protein (R12427, EC 2.3.1.181). Catalysed by lipoyl(octanoyl) transferase: lipB (BSSP2_II0553).
Step 2: [Lipoyl-carrier protein E2]-N6-octanoyl-L-lysine => Enzyme N6-(dihydrolipoyl)lysine. [Lipoyl-carrier protein E2]-N6-octanoyl-L-lysine + [Fe-S] cluster scaffold protein carrying a [4Fe-4S]2+ cluster + 2 S-Adenosyl-L-methionine + 2 Reduced [2Fe-2S] ferredoxin + 8 H+ <=> Enzyme N6-(dihydrolipoyl)lysine + [Fe-S] cluster scaffold protein + 2 Hydrogen sulfide + 4 Fe2+ + 2 L-Methionine + 2 5'-Deoxyadenosine + 2 Oxidized [2Fe-2S] ferredoxin (R12423, EC 2.8.1.8). Catalysed by lipoyl synthase: BSSP2_I1144.
Step 3: From the substrate of step 1: Octanoyl-[acp] => [Glycine cleavage system H]-N6-octanoyl-L-lysine. Octanoyl-[acp] + Glycine cleavage system H <=> [Glycine cleavage system H]-N6-octanoyl-L-lysine + Acyl-carrier protein (R12428, EC 2.3.1.181). Catalysed by lipoyl(octanoyl) transferase: lipB.
Step 4: [Glycine cleavage system H]-N6-octanoyl-L-lysine => Dihydrolipoylprotein. [Glycine cleavage system H]-N6-octanoyl-L-lysine + [Fe-S] cluster scaffold protein carrying a [4Fe-4S]2+ cluster + 2 S-Adenosyl-L-methionine + 2 Reduced [2Fe-2S] ferredoxin + 8 H+ <=> Dihydrolipoylprotein + [Fe-S] cluster scaffold protein + 2 Hydrogen sulfide + 4 Fe2+ + 2 L-Methionine + 2 5'-Deoxyadenosine + 2 Oxidized [2Fe-2S] ferredoxin (R12424, EC 2.8.1.8). Catalysed by lipoyl synthase: BSSP2_I1144.

[Glycine cleavage system (module M00621, complete in this genome)]
Step 1: Glycine + Lipoylprotein <=> [Protein]-S8-aminomethyldihydrolipoyllysine + CO2 (R03425, EC 1.4.4.2). Catalysed by glycine cleavage system P protein (glycine dehydrogenase): gcvP (BSSP2_II0677).
Step 2: [Protein]-S8-aminomethyldihydrolipoyllysine + Tetrahydrofolate <=> Dihydrolipoylprotein + 5,10-Methylenetetrahydrofolate + Ammonia (R04125, EC 2.1.2.10). Catalysed by glycine cleavage system T protein (aminomethyltransferase): gcvT (BSSP2_II0679).
Step 3: Dihydrolipoylprotein <=> Lipoylprotein. Dihydrolipoylprotein + NAD+ <=> Lipoylprotein + NADH + H+ (R03815, EC 1.8.1.4). Catalysed by dihydrolipoyl dehydrogenase: lpdA-1, lpdA, BSSP2_II0487.
Step 4: From the substrate of step 2: Glycine + Tetrahydrofolate => Ammonia + 5,10-Methylenetetrahydrofolate. Glycine + Tetrahydrofolate + NAD+ <=> 5,10-Methylenetetrahydrofolate + Ammonia + CO2 + NADH + H+ (R01221, EC 1.4.1.27). Catalysed by glycine cleavage system P protein (glycine dehydrogenase): gcvP; dihydrolipoyl dehydrogenase: lpdA-1, lpdA, BSSP2_II0487; glycine cleavage system T protein (aminomethyltransferase): gcvT; glycine cleavage system H protein: BSSP2_II0678.

[Further reactions]
- Links Enzyme N6-(dihydrolipoyl)lysine + 2-Methylpropanoyl-CoA and [Dihydrolipoyllysine-residue (2-methylpropanoyl)transferase] S-(2-methylpropanoyl)dihydrolipoyllysine. 2-Methylpropanoyl-CoA + Enzyme N6-(dihydrolipoyl)lysine <=> CoA + [Dihydrolipoyllysine-residue (2-methylpropanoyl)transferase] S-(2-methylpropanoyl)dihydrolipoyllysine (R02662, EC 2.3.1.168). Catalysed by 2-oxoisovalerate dehydrogenase E2 component (dihydrolipoyl transacylase): BSSP2_II0486.
- Links Enzyme N6-(dihydrolipoyl)lysine + (S)-2-Methylbutanoyl-CoA and [Dihydrolipoyllysine-residue (2-methylpropanoyl)transferase] S-(2-methylbutanoyl)dihydrolipoyllysine. (S)-2-Methylbutanoyl-CoA + Enzyme N6-(dihydrolipoyl)lysine <=> CoA + [Dihydrolipoyllysine-residue (2-methylpropanoyl)transferase] S-(2-methylbutanoyl)dihydrolipoyllysine (R03174, EC 2.3.1.168). Catalysed by 2-oxoisovalerate dehydrogenase E2 component (dihydrolipoyl transacylase): BSSP2_II0486.
- Links Enzyme N6-(dihydrolipoyl)lysine + 3-Methylbutanoyl-CoA and [Dihydrolipoyllysine-residue (2-methylpropanoyl)transferase] S-(3-methylbutanoyl)dihydrolipoyllysine. 3-Methylbutanoyl-CoA + Enzyme N6-(dihydrolipoyl)lysine <=> CoA + [Dihydrolipoyllysine-residue (2-methylpropanoyl)transferase] S-(3-methylbutanoyl)dihydrolipoyllysine (R04097, EC 2.3.1.168). Catalysed by 2-oxoisovalerate dehydrogenase E2 component (dihydrolipoyl transacylase): BSSP2_II0486.
- 2-Oxoglutarate + Thiamin diphosphate => 3-Carboxy-1-hydroxypropyl-ThPP. 2-Oxoglutarate + Thiamin diphosphate <=> 3-Carboxy-1-hydroxypropyl-ThPP + CO2 (R00621, EC 1.2.4.2). Catalysed by 2-oxoglutarate dehydrogenase E1 component: sucA (BSSP2_I1730).
- 3-Carboxy-1-hydroxypropyl-ThPP + Enzyme N6-(lipoyl)lysine <=> [Dihydrolipoyllysine-residue succinyltransferase] S-succinyldihydrolipoyllysine + Thiamin diphosphate (R03316, EC 1.2.4.2). Catalysed by 2-oxoglutarate dehydrogenase E1 component: sucA.
- Links Thiamin diphosphate + 3-Methyl-2-oxobutanoic acid and 2-Methyl-1-hydroxypropyl-ThPP. 3-Methyl-2-oxobutanoic acid + Thiamin diphosphate <=> 2-Methyl-1-hydroxypropyl-ThPP + CO2 (R07599, EC 1.2.4.4). Catalysed by 2-oxoisovalerate dehydrogenase E1 component subunit alpha: BSSP2_II0484; 2-oxoisovalerate dehydrogenase E1 component subunit beta: BSSP2_II0485; 2-oxoisovalerate dehydrogenase E1 component: BSSP2_II0001, BSSP2_II1049.
- Links 2-Methyl-1-hydroxypropyl-ThPP + Enzyme N6-(lipoyl)lysine and Thiamin diphosphate + [Dihydrolipoyllysine-residue (2-methylpropanoyl)transferase] S-(2-methylpropanoyl)dihydrolipoyllysine. 2-Methyl-1-hydroxypropyl-ThPP + Enzyme N6-(lipoyl)lysine <=> [Dihydrolipoyllysine-residue (2-methylpropanoyl)transferase] S-(2-methylpropanoyl)dihydrolipoyllysine + Thiamin diphosphate (R07600, EC 1.2.4.4). Catalysed by 2-oxoisovalerate dehydrogenase E1 component subunit alpha: BSSP2_II0484; 2-oxoisovalerate dehydrogenase E1 component subunit beta: BSSP2_II0485; 2-oxoisovalerate dehydrogenase E1 component: BSSP2_II0001, BSSP2_II1049.
- Links Thiamin diphosphate + 4-Methyl-2-oxopentanoate and 3-Methyl-1-hydroxybutyl-ThPP. 4-Methyl-2-oxopentanoate + Thiamin diphosphate <=> 3-Methyl-1-hydroxybutyl-ThPP + CO2 (R07601, EC 1.2.4.4). Catalysed by 2-oxoisovalerate dehydrogenase E1 component subunit alpha: BSSP2_II0484; 2-oxoisovalerate dehydrogenase E1 component subunit beta: BSSP2_II0485; 2-oxoisovalerate dehydrogenase E1 component: BSSP2_II0001, BSSP2_II1049.
- Links 3-Methyl-1-hydroxybutyl-ThPP + Enzyme N6-(lipoyl)lysine and Thiamin diphosphate + [Dihydrolipoyllysine-residue (2-methylpropanoyl)transferase] S-(3-methylbutanoyl)dihydrolipoyllysine. 3-Methyl-1-hydroxybutyl-ThPP + Enzyme N6-(lipoyl)lysine <=> [Dihydrolipoyllysine-residue (2-methylpropanoyl)transferase] S-(3-methylbutanoyl)dihydrolipoyllysine + Thiamin diphosphate (R07602, EC 1.2.4.4). Catalysed by 2-oxoisovalerate dehydrogenase E1 component subunit alpha: BSSP2_II0484; 2-oxoisovalerate dehydrogenase E1 component subunit beta: BSSP2_II0485; 2-oxoisovalerate dehydrogenase E1 component: BSSP2_II0001, BSSP2_II1049.
- Links Thiamin diphosphate + (S)-3-Methyl-2-oxopentanoic acid and 2-Methyl-1-hydroxybutyl-ThPP. (S)-3-Methyl-2-oxopentanoic acid + Thiamin diphosphate <=> 2-Methyl-1-hydroxybutyl-ThPP + CO2 (R07603, EC 1.2.4.4). Catalysed by 2-oxoisovalerate dehydrogenase E1 component subunit alpha: BSSP2_II0484; 2-oxoisovalerate dehydrogenase E1 component subunit beta: BSSP2_II0485; 2-oxoisovalerate dehydrogenase E1 component: BSSP2_II0001, BSSP2_II1049.
- Links 2-Methyl-1-hydroxybutyl-ThPP + Enzyme N6-(lipoyl)lysine and Thiamin diphosphate + [Dihydrolipoyllysine-residue (2-methylpropanoyl)transferase] S-(2-methylbutanoyl)dihydrolipoyllysine. 2-Methyl-1-hydroxybutyl-ThPP + Enzyme N6-(lipoyl)lysine <=> [Dihydrolipoyllysine-residue (2-methylpropanoyl)transferase] S-(2-methylbutanoyl)dihydrolipoyllysine + Thiamin diphosphate (R07604, EC 1.2.4.4). Catalysed by 2-oxoisovalerate dehydrogenase E1 component subunit alpha: BSSP2_II0484; 2-oxoisovalerate dehydrogenase E1 component subunit beta: BSSP2_II0485; 2-oxoisovalerate dehydrogenase E1 component: BSSP2_II0001, BSSP2_II1049.
- [Dihydrolipoyllysine-residue succinyltransferase] S-glutaryldihydrolipoyllysine => Enzyme N6-(dihydrolipoyl)lysine + Glutaryl-CoA. Glutaryl-CoA + Enzyme N6-(dihydrolipoyl)lysine <=> CoA + [Dihydrolipoyllysine-residue succinyltransferase] S-glutaryldihydrolipoyllysine (R02571, EC 2.3.1.61). Catalysed by 2-oxoglutarate dehydrogenase E2 component (dihydrolipoamide succinyltransferase): sucB (BSSP2_I1729).
- [Dihydrolipoyllysine-residue succinyltransferase] S-succinyldihydrolipoyllysine => Succinyl-CoA + Enzyme N6-(dihydrolipoyl)lysine. Succinyl-CoA + Enzyme N6-(dihydrolipoyl)lysine <=> CoA + [Dihydrolipoyllysine-residue succinyltransferase] S-succinyldihydrolipoyllysine (R02570, EC 2.3.1.61). Catalysed by 2-oxoglutarate dehydrogenase E2 component (dihydrolipoamide succinyltransferase): sucB.

[Compounds on the reference map, across all species]
CO2; Ammonia; Pyruvate; Acetyl-CoA; 2-Oxoglutarate; Glycine; Thiamin diphosphate; Succinyl-CoA; Tetrahydrofolate; 3-Methyl-2-oxobutanoic acid; 5,10-Methylenetetrahydrofolate; 4-Methyl-2-oxopentanoate; 2-Oxoadipate; Glutaryl-CoA; 2-Methylpropanoyl-CoA; (S)-3-Methyl-2-oxopentanoic acid; [Protein]-S8-aminomethyldihydrolipoyllysine; Octanoyl-CoA; Lipoylprotein; Dihydrolipoate; 3-Methylbutanoyl-CoA; Dihydrolipoylprotein; 2-(alpha-Hydroxyethyl)thiamine diphosphate; 3-Carboxy-1-hydroxypropyl-ThPP; Octanoyl-[acp]; [Dihydrolipoyllysine-residue succinyltransferase] S-glutaryldihydrolipoyllysine; Octanoic acid; Enzyme N6-(lipoyl)lysine; Enzyme N6-(dihydrolipoyl)lysine; 3-Methyl-1-hydroxybutyl-ThPP; [Dihydrolipoyllysine-residue (2-methylpropanoyl)transferase] S-(3-methylbutanoyl)dihydrolipoyllysine; 2-Methyl-1-hydroxypropyl-ThPP; [Dihydrolipoyllysine-residue (2-methylpropanoyl)transferase] S-(2-methylpropanoyl)dihydrolipoyllysine; 2-Methyl-1-hydroxybutyl-ThPP; [Dihydrolipoyllysine-residue (2-methylpropanoyl)transferase] S-(2-methylbutanoyl)dihydrolipoyllysine; (S)-2-Methylbutanoyl-CoA; Lipoyl-AMP; (R)-Lipoate; [Dihydrolipoyllysine-residue succinyltransferase] S-succinyldihydrolipoyllysine; [Dihydrolipoyllysine-residue acetyltransferase] S-acetyldihydrolipoyllysine; [Glycine cleavage system H]-N6-octanoyl-L-lysine; [Lipoyl-carrier protein E2]-N6-octanoyl-L-lysine; Dihydrolipoyl-AMP; 4-Carboxy-1-hydroxybutyryl-ThPP

[Modules complete in this genome]
- Glycine cleavage system (M00621)
- Pyruvate oxidation, pyruvate => acetyl-CoA (M00307)
- Lipoic acid biosynthesis, plants and bacteria, octanoyl-ACP => dihydrolipoyl-E2/H (M00881)

[Related pathways]
- Citrate cycle (TCA cycle); Fatty acid biosynthesis; Glycine, serine and threonine metabolism; Valine, leucine and isoleucine degradation; Lysine degradation; Pyruvate metabolism
